Path2Models BMID000000142486: Streptomycin biosynthesis
Organism: Helicobacter pylori (strain 51)
2 reactions and 2 genes.
The model assigns no subsystems; reactions are grouped by the KEGG pathway of their KEGG reaction, so a group may be only a fragment of its pathway. Arrows are two-way because the pipeline did not curate directions.

1. ATP:D-glucose 6-phosphotransferase, EC 2.7.1.1, 2.7.1.2
   H(+) + beta-D-glucose 6-phosphate(2-) + ADP <=> ATP + D-glucopyranose  (intracellular)
   Genes: KHP_1003
   KEGG R00299

2. alpha-D-Glucose 1-phosphate 1,6-phosphomutase, EC 5.4.2.2, 5.4.2.5
   beta-D-glucose 6-phosphate(2-) <=> alpha-D-glucose 1-phosphate(2-)  (intracellular)
   Genes: KHP_1171
   KEGG R08639